Other Amino Acid Metabolism in an organism or community that the file does not name
Subsystem of 997_or_mb1_mdr_rdr_dp_mb2_lib_bz_fix (JorgeAEP/JorgeEspejel_MasterThesis), a genome-scale metabolic model of an organism or community that the file does not name. It holds 4 reactions and 8 genes.
The model file names no subsystems; reactions are grouped by the subsystem or pathway that their identifiers have in BiGG, VMH, KEGG or MetaCyc, so a group may be only a fragment of its pathway.

1. 4 acetamidobutyrate deacetylase (AABTN), EC 3.5.1.63
   4 Acetamidobutanoate + H2O -> 4-Aminobutanoate + Acetate  (cytosol)

2. Amidase (AMID4), EC 3.5.1.4
   Acetamide + H2O -> Acetate + Ammonium  (cytosol)
   Genes: HOBPFJ_01154 or HOBPFJ_01290 or HOBPFJ_02721 or HOBPFJ_04896

3. Choline dehydrogenase (CHOLD), EC 1.1.1.1
   Choline + NAD+ -> Betaine aldehyde + H+ + NADH  (cytosol)
   Genes: HOBPFJ_00362 or HOBPFJ_03356 or HOBPFJ_05179

4. G glutamyltransferase (GTMLT), EC 2.3.2.2
   L-Alanine + Reduced glutathione -> Cys Gly + 5 L Glutamyl L alanine  (cytosol)
   Genes: HOBPFJ_00801